EMBL GEMs Ralstonia pickettii 12J: Transport, Inner Membrane (part 2 of 2)
Organism: Ralstonia pickettii 12J
175 reactions and 120 genes.
The model file names no subsystems; reactions are grouped by the subsystem or pathway that their identifiers have in BiGG, VMH, KEGG or MetaCyc, so a group may be only a fragment of its pathway.

reaction | equation | compartment | EC | gene rule | PMID
PA120abcpp: Phosphatidate transport via ABC system (n-C12:0, periplasm) | ATP [cytosol] + H2O [cytosol] + 1,2-didodecanoyl-sn-glycerol 3-phosphate [cytosol] -> ADP [cytosol] + H+ [cytosol] + Phosphate [cytosol] + 1,2-didodecanoyl-sn-glycerol 3-phosphate [periplasm] | several | - | WP_009241140.1 or WP_012430096.1 | -
PA140abcpp: Phosphatidate transport via ABC system (n-C14:0, periplasm) | ATP [cytosol] + H2O [cytosol] + 1,2-ditetradecanoyl-sn-glycerol 3-phosphate [cytosol] -> ADP [cytosol] + H+ [cytosol] + Phosphate [cytosol] + 1,2-ditetradecanoyl-sn-glycerol 3-phosphate [periplasm] | several | - | WP_009241140.1 or WP_012430096.1 | -
PA141abcpp: Phosphatidate transport via ABC system (n-C14:1, periplasm) | ATP [cytosol] + H2O [cytosol] + 1,2-ditetradec-7-enoyl-sn-glycerol 3-phosphate [cytosol] -> ADP [cytosol] + H+ [cytosol] + Phosphate [cytosol] + 1,2-ditetradec-7-enoyl-sn-glycerol 3-phosphate [periplasm] | several | - | WP_009241140.1 or WP_012430096.1 | -
PA160abcpp: Phosphatidate transport via ABC system (n-C16:0, periplasm) | ATP [cytosol] + H2O [cytosol] + 1,2-dihexadecanoyl-sn-glycerol 3-phosphate [cytosol] -> ADP [cytosol] + H+ [cytosol] + Phosphate [cytosol] + 1,2-dihexadecanoyl-sn-glycerol 3-phosphate [periplasm] | several | - | WP_009241140.1 or WP_012430096.1 | -
PA161abcpp: Phosphatidate transport via ABC system (n-C16:1, periplasm) | ATP [cytosol] + H2O [cytosol] + 1,2-dihexadec-9-enoyl-sn-glycerol 3-phosphate [cytosol] -> ADP [cytosol] + H+ [cytosol] + Phosphate [cytosol] + 1,2-dihexadec-9-enoyl-sn-glycerol 3-phosphate [periplasm] | several | - | WP_009241140.1 or WP_012430096.1 | -
PA180abcpp: Phosphatidate transport via ABC system (n-C18:0, periplasm) | ATP [cytosol] + H2O [cytosol] + 1,2-dioctadecanoyl-sn-glycerol 3-phosphate [cytosol] -> ADP [cytosol] + H+ [cytosol] + Phosphate [cytosol] + 1,2-dioctadecanoyl-sn-glycerol 3-phosphate [periplasm] | several | - | WP_009241140.1 or WP_012430096.1 | -
PA181abcpp: Phosphatidate transport via ABC system (n-C18:1, periplasm) | ATP [cytosol] + H2O [cytosol] + 1,2-dioctadec-11-enoyl-sn-glycerol 3-phosphate [cytosol] -> ADP [cytosol] + H+ [cytosol] + Phosphate [cytosol] + 1,2-dioctadec-11-enoyl-sn-glycerol 3-phosphate [periplasm] | several | - | WP_009241140.1 or WP_012430096.1 | -
PACt3: Phenylacetic acid transport via sodium symport MSF | Sodium [periplasm] + Phenylacetic acid [periplasm] <-> Sodium [cytosol] + Phenylacetic acid [cytosol] | several | - | D7S52_RS09345 [WP_004635416_1] | -
PE120abcpp: Phosphatidylethanolamine transport via ABC system (n-C12:0, periplasm) | ATP [cytosol] + H2O [cytosol] + Phosphatidylethanolamine (didodecanoyl, n-C12:0) [cytosol] -> ADP [cytosol] + H+ [cytosol] + Phosphate [cytosol] + Phosphatidylethanolamine (didodecanoyl, n-C12:0) [periplasm] | several | - | WP_009241140.1 or WP_012430096.1 | -
PE140abcpp: Phosphatidylethanolamine transport via ABC system (n-C14:0, periplasm) | ATP [cytosol] + H2O [cytosol] + Phosphatidylethanolamine (ditetradecanoyl, n-C14:0) [cytosol] -> ADP [cytosol] + H+ [cytosol] + Phosphate [cytosol] + Phosphatidylethanolamine (ditetradecanoyl, n-C14:0) [periplasm] | several | - | WP_009241140.1 or WP_012430096.1 | -
PE141abcpp: Phosphatidylethanolamine transport via ABC system (n-C14:1, periplasm) | ATP [cytosol] + H2O [cytosol] + Phosphatidylethanolamine (ditetradec-7-enoyl, n-C14:1) [cytosol] -> ADP [cytosol] + H+ [cytosol] + Phosphate [cytosol] + Phosphatidylethanolamine (ditetradec-7-enoyl, n-C14:1) [periplasm] | several | - | WP_009241140.1 or WP_012430096.1 | -
PE160abcpp: Phosphatidylethanolamine transport via ABC system (n-C16:0, periplasm) | ATP [cytosol] + H2O [cytosol] + Phosphatidylethanolamine (dihexadecanoyl, n-C16:0) [cytosol] -> ADP [cytosol] + H+ [cytosol] + Phosphate [cytosol] + Phosphatidylethanolamine (dihexadecanoyl, n-C16:0) [periplasm] | several | - | WP_009241140.1 or WP_012430096.1 | -
PE161abcpp: Phosphatidylethanolamine transport via ABC system (n-C16:1, periplasm) | ATP [cytosol] + H2O [cytosol] + Phosphatidylethanolamine (dihexadec-9enoyl, n-C16:1) [cytosol] -> ADP [cytosol] + H+ [cytosol] + Phosphate [cytosol] + Phosphatidylethanolamine (dihexadec-9enoyl, n-C16:1) [periplasm] | several | - | WP_009241140.1 or WP_012430096.1 | -
PE180abcpp: Phosphatidylethanolamine transport via ABC system (n-C18:0, periplasm) | ATP [cytosol] + H2O [cytosol] + Phosphatidylethanolamine (dioctadecanoyl, n-C18:0) [cytosol] -> ADP [cytosol] + H+ [cytosol] + Phosphate [cytosol] + Phosphatidylethanolamine (dioctadecanoyl, n-C18:0) [periplasm] | several | - | WP_009241140.1 or WP_012430096.1 | -
PE181abcpp: Phosphatidylethanolamine transport via ABC system (n-C18:1, periplasm) | ATP [cytosol] + H2O [cytosol] + Phosphatidylethanolamine (dioctadec-11-enoyl, n-C18:1) [cytosol] -> ADP [cytosol] + H+ [cytosol] + Phosphate [cytosol] + Phosphatidylethanolamine (dioctadec-11-enoyl, n-C18:1) [periplasm] | several | - | WP_009241140.1 or WP_012430096.1 | -
PG120abcpp: Phosphatidylglycerol transport via ABC system (n-C12:0, periplasm) | ATP [cytosol] + H2O [cytosol] + Phosphatidylglycerol (didodecanoyl, n-C12:0) [cytosol] -> ADP [cytosol] + H+ [cytosol] + Phosphate [cytosol] + Phosphatidylglycerol (didodecanoyl, n-C12:0) [periplasm] | several | - | WP_009241140.1 or WP_012430096.1 | -
PG140abcpp: Phosphatidylglycerol transport via ABC system (n-C14:0, periplasm) | ATP [cytosol] + H2O [cytosol] + Phosphatidylglycerol (ditetradecanoyl, n-C14:0) [cytosol] -> ADP [cytosol] + H+ [cytosol] + Phosphate [cytosol] + Phosphatidylglycerol (ditetradecanoyl, n-C14:0) [periplasm] | several | - | WP_009241140.1 or WP_012430096.1 | -
PG141abcpp: Phosphatidylglycerol transport via ABC system (n-C14:1, periplasm) | ATP [cytosol] + H2O [cytosol] + Phosphatidylglycerol (ditetradec-7-enoyl, n-C14:1) [cytosol] -> ADP [cytosol] + H+ [cytosol] + Phosphate [cytosol] + Phosphatidylglycerol (ditetradec-7-enoyl, n-C14:1) [periplasm] | several | - | WP_009241140.1 or WP_012430096.1 | -
PG160abcpp: Phosphatidylglycerol transport via ABC system (n-C16:0, periplasm) | ATP [cytosol] + H2O [cytosol] + Phosphatidylglycerol (dihexadecanoyl, n-C16:0) [cytosol] -> ADP [cytosol] + H+ [cytosol] + Phosphate [cytosol] + Phosphatidylglycerol (dihexadecanoyl, n-C16:0) [periplasm] | several | - | WP_009241140.1 or WP_012430096.1 | -
PG161abcpp: Phosphatidylglycerol transport via ABC system (n-C16:1, periplasm) | ATP [cytosol] + H2O [cytosol] + Phosphatidylglycerol (dihexadec-9-enoyl, n-C16:1) [cytosol] -> ADP [cytosol] + H+ [cytosol] + Phosphate [cytosol] + Phosphatidylglycerol (dihexadec-9-enoyl, n-C16:1) [periplasm] | several | - | WP_009241140.1 or WP_012430096.1 | -
PG180abcpp: Phosphatidylglycerol transport via ABC system (n-C18:0, periplasm) | ATP [cytosol] + H2O [cytosol] + Phosphatidylglycerol (dioctadecanoyl, n-C18:0) [cytosol] -> ADP [cytosol] + H+ [cytosol] + Phosphate [cytosol] + Phosphatidylglycerol (dioctadecanoyl, n-C18:0) [periplasm] | several | - | WP_009241140.1 or WP_012430096.1 | -
PG181abcpp: Phosphatidylglycerol transport via ABC system (n-C18:1, periplasm) | ATP [cytosol] + H2O [cytosol] + Phosphatidylglycerol (dioctadec-11-enoyl, n-C18:1) [cytosol] -> ADP [cytosol] + H+ [cytosol] + Phosphate [cytosol] + Phosphatidylglycerol (dioctadec-11-enoyl, n-C18:1) [periplasm] | several | - | WP_009241140.1 or WP_012430096.1 | -
PGP120abcpp: Phosphatidylglycerophosphate transport via ABC system (n-C12:0, periplasm) | ATP [cytosol] + H2O [cytosol] + Phosphatidylglycerophosphate (didodecanoyl, n-C12:0) [cytosol] -> ADP [cytosol] + H+ [cytosol] + Phosphate [cytosol] + Phosphatidylglycerophosphate (didodecanoyl, n-C12:0) [periplasm] | several | - | WP_009241140.1 or WP_012430096.1 | -
PGP140abcpp: Phosphatidylglycerophosphate transport via ABC system (n-C14:0, periplasm) | ATP [cytosol] + H2O [cytosol] + Phosphatidylglycerophosphate (ditetradecanoyl, n-C14:0) [cytosol] -> ADP [cytosol] + H+ [cytosol] + Phosphate [cytosol] + Phosphatidylglycerophosphate (ditetradecanoyl, n-C14:0) [periplasm] | several | - | WP_009241140.1 or WP_012430096.1 | -
PGP141abcpp: Phosphatidylglycerophosphate transport via ABC system (n-C14:1, periplasm) | ATP [cytosol] + H2O [cytosol] + Phosphatidylglycerophosphate (ditetradec-7-enoyl, n-C14:1) [cytosol] -> ADP [cytosol] + H+ [cytosol] + Phosphate [cytosol] + Phosphatidylglycerophosphate (ditetradec-7-enoyl, n-C14:1) [periplasm] | several | - | WP_009241140.1 or WP_012430096.1 | -
PGP160abcpp: Phosphatidylglycerophosphate transport via ABC system (n-C16:0, periplasm) | ATP [cytosol] + H2O [cytosol] + Phosphatidylglycerophosphate (dihexadecanoyl, n-C16:0) [cytosol] -> ADP [cytosol] + H+ [cytosol] + Phosphate [cytosol] + Phosphatidylglycerophosphate (dihexadecanoyl, n-C16:0) [periplasm] | several | - | WP_009241140.1 or WP_012430096.1 | -
PGP161abcpp: Phosphatidylglycerophosphate transport via ABC system (n-C16:1, periplasm) | ATP [cytosol] + H2O [cytosol] + Phosphatidylglycerophosphate (dihexadec-9-enoyl, n-C16:1) [cytosol] -> ADP [cytosol] + H+ [cytosol] + Phosphate [cytosol] + Phosphatidylglycerophosphate (dihexadec-9-enoyl, n-C16:1) [periplasm] | several | - | WP_009241140.1 or WP_012430096.1 | -
PGP180abcpp: Phosphatidylglycerophosphate transport via ABC system (n-C18:0, periplasm) | ATP [cytosol] + H2O [cytosol] + Phosphatidylglycerophosphate (dioctadecanoyl, n-C18:0) [cytosol] -> ADP [cytosol] + H+ [cytosol] + Phosphate [cytosol] + Phosphatidylglycerophosphate (dioctadecanoyl, n-C18:0) [periplasm] | several | - | WP_009241140.1 or WP_012430096.1 | -
PGP181abcpp: Phosphatidylglycerophosphate transport via ABC system (n-C18:1, periplasm) | ATP [cytosol] + H2O [cytosol] + Phosphatidylglycerophosphate (dioctadec-11-enoyl, n-C18:1) [cytosol] -> ADP [cytosol] + H+ [cytosol] + Phosphate [cytosol] + Phosphatidylglycerophosphate (dioctadec-11-enoyl, n-C18:1) [periplasm] | several | - | WP_009241140.1 or WP_012430096.1 | -
PHEt2rpp: L-phenylalanine reversible transport via proton symport (periplasm) | H+ [periplasm] + L-Phenylalanine [periplasm] <-> H+ [cytosol] + L-Phenylalanine [cytosol] | several | - | WP_012430520.1 | -
PPAt2pp: H+/Propionate symporter (periplasm) | H+ [periplasm] + Propionate (n-C3:0) [periplasm] -> H+ [cytosol] + Propionate (n-C3:0) [cytosol] | several | - | WP_012436000.1 | -
PPAt4pp: Na+/Propionate symporter (periplasm) | Sodium [periplasm] + Propionate (n-C3:0) [periplasm] -> Sodium [cytosol] + Propionate (n-C3:0) [cytosol] | several | - | WP_012436000.1 | -
PROGLYabcpp: L-Prolinylglycine (Pro-Gly) transport via ABC system (periplasm) | ATP [cytosol] + H2O [cytosol] + L-Prolinylglycine [periplasm] -> ADP [cytosol] + H+ [cytosol] + Phosphate [cytosol] + L-Prolinylglycine [cytosol] | several | - | - | -
PROt2rpp: L-proline reversible transport via proton symport (periplasm) | H+ [periplasm] + L-Proline [periplasm] <-> H+ [cytosol] + L-Proline [cytosol] | several | - | D7S52_RS09355 [WP_012434927_1] or WP_012435174.1 or WP_024542591.1 | -
PTRCabcpp: Putrescine transport via ABC system (periplasm) | ATP [cytosol] + H2O [cytosol] + Putrescine [periplasm] -> ADP [cytosol] + H+ [cytosol] + Phosphate [cytosol] + Putrescine [cytosol] | several | 3.6.3.31 | WP_012435581.1 or (WP_009238074.1 and WP_012435581.1 and WP_012435582.1 and WP_012435583.1) | -
P_XYLtpp: P XYLtpp | P-methyltoluene [periplasm] <-> P-methyltoluene [cytosol] | several | - | - | -
PYRt2rpp: Pyruvate reversible transport via proton symport (periplasm) | H+ [periplasm] + Pyruvate [periplasm] <-> H+ [cytosol] + Pyruvate [cytosol] | several | - | WP_012436000.1 | -
PYRt4pp: Pyruvate transport via sodium symport | Sodium [periplasm] + Pyruvate [periplasm] -> Sodium [cytosol] + Pyruvate [cytosol] | several | - | WP_012436000.1 | -
RIBabcpp: D-ribose transport via ABC system (periplasm) | ATP [cytosol] + H2O [cytosol] + D-Ribose [periplasm] -> ADP [cytosol] + H+ [cytosol] + Phosphate [cytosol] + D-Ribose [cytosol] | several | 3.6.3.17 | (WP_012430184.1 and WP_012430185.1 and WP_086004676.1) or (WP_012430184.1 and WP_012430185.1 and WP_012430186.1 and WP_086004676.1) | -
SKMt2pp: Shikimate transport in via proton symport (periplasm) | H+ [periplasm] + Shikimate [periplasm] -> H+ [cytosol] + Shikimate [cytosol] | several | - | WP_004627269.1 or D7S52_RS09355 [WP_012434927_1] or WP_012436476.1 | -
SO3abcpp: Sulfite transport via ABC system (periplasm) | ATP [cytosol] + H2O [cytosol] + Sulfite [periplasm] -> ADP [cytosol] + H+ [cytosol] + Phosphate [cytosol] + Sulfite [cytosol] | several | - | WP_004626561.1 and WP_012435413.1 and WP_012435418.1 and WP_012435419.1 | -
SPMDabcpp: Spermidine transport via ABC system (periplasm) | ATP [cytosol] + H2O [cytosol] + Spermidine [periplasm] -> ADP [cytosol] + H+ [cytosol] + Phosphate [cytosol] + Spermidine [cytosol] | several | 3.6.3.31 | WP_009238074.1 and WP_012435581.1 and WP_012435582.1 and WP_012435583.1 | -
SUCCt2_2pp: Succinate transport via proton symport (2 H) (periplasm) | 2 H+ [periplasm] + Succinate [periplasm] -> 2 H+ [cytosol] + Succinate [cytosol] | several | - | WP_004633821.1 | -
SULFACabcpp: Sulfoacetate transport via ABC system (periplasm) | ATP [cytosol] + H2O [cytosol] + Sulfoacetate [periplasm] -> ADP [cytosol] + H+ [cytosol] + Phosphate [cytosol] + Sulfoacetate [cytosol] | several | - | (WP_004626557.1 and WP_012430125.1 and WP_012435415.1) or (WP_004626557.1 and WP_012430439.1 and WP_012435415.1) or (WP_004626557.1 and WP_012435309.1 and ssuC [WP_012435417_1]) or (WP_004626557.1 and WP_012435415.1 and ssuC [WP_012435417_1]) | -
TAURabcpp: Taurine transport via ABC system (periplasm) | ATP [cytosol] + H2O [cytosol] + Taurine [periplasm] -> ADP [cytosol] + H+ [cytosol] + Phosphate [cytosol] + Taurine [cytosol] | several | 3.6.3.36 | (WP_004626557.1 and WP_012435414.1 and ssuC [WP_012435417_1]) or (WP_012436353.1 and WP_012436354.1 and WP_012436355.1) | -
TRPt2rpp: L-tryptophan reversible transport via proton symport (periplasm) | H+ [periplasm] + L-Tryptophan [periplasm] <-> H+ [cytosol] + L-Tryptophan [cytosol] | several | - | WP_012430520.1 | -
TYRt2rpp: L-tyrosine reversible transport via proton symport (periplasm) | H+ [periplasm] + L-Tyrosine [periplasm] <-> H+ [cytosol] + L-Tyrosine [cytosol] | several | - | WP_012430520.1 | -
UREAtpp: Urea transport via facilitate diffusion (periplasm) | Urea [periplasm] <-> Urea [cytosol] | several | - | WP_012436777.1 | -
VALabcpp: L-valine transport via ABC system (periplasm) | ATP [cytosol] + H2O [cytosol] + L-Valine [periplasm] -> ADP [cytosol] + H+ [cytosol] + Phosphate [cytosol] + L-Valine [cytosol] | several | - | (WP_004628665.1 and WP_004632011.1 and D7S52_RS07390 [WP_009241299_1] and WP_012435575.1 and WP_012436246.1) or (WP_004632007.1 and WP_004632011.1 and WP_009241298.1 and D7S52_RS07390 [WP_009241299_1] and WP_012436246.1) or (D7S52_RS07390 [WP_009241299_1] and WP_012429957.1 and WP_012430489.1 and D7S52_RS16385 [WP_012430491_1] and WP_012436732.1) | -
XYLabcpp: D-xylose transport via ABC system (periplasm) | ATP [cytosol] + H2O [cytosol] + D-Xylose [periplasm] -> ADP [cytosol] + H+ [cytosol] + Phosphate [cytosol] + D-Xylose [cytosol] | several | - | (WP_012430164.1 and WP_012430873.1 and WP_049768052.1) or (WP_012430872.1 and WP_012430873.1 and WP_049768052.1) | -
ARBabcpp: L-arabinose transport via ABC system (periplasm) | ATP [cytosol] + H2O [cytosol] + L-Arabinose [periplasm] -> ADP [cytosol] + L-Arabinose [cytosol] + H+ [cytosol] + Phosphate [cytosol] | several | 3.6.3.17 | WP_004632890.1 and WP_012436407.1 and WP_012436408.1 | -
ARBt3ipp: L-arabinose transport via proton antiport (periplasm) | L-Arabinose [cytosol] + H+ [periplasm] -> H+ [cytosol] + L-Arabinose [periplasm] | several | - | WP_009239288.1 or WP_012435540.1 | -
ARGabcpp: L-arginine transport via ABC system (periplasm) | ATP [cytosol] + H2O [cytosol] + L-Arginine [periplasm] -> ADP [cytosol] + L-Arginine [cytosol] + H+ [cytosol] + Phosphate [cytosol] | several | 3.6.3.21 | WP_004631828.1 and WP_012436296.1 | -
ARGt3pp: L-arginine transport out via proton antiport (cytoplasm to periplasm) | L-Arginine [cytosol] + H+ [periplasm] -> H+ [cytosol] + L-Arginine [periplasm] | several | - | WP_012435944.1 | -
ASO4rt2rpp: Arsenate reversible transport via symport (periplasm) | H+ [periplasm] + Arsenate [periplasm] <-> Arsenate [cytosol] + H+ [cytosol] | several | - | D7S52_RS09100 [WP_004626498_1] | -
ASO4t4pp: Arsenate transporter via sodium antiport (periplasm) | Arsenate [cytosol] + Sodium [periplasm] -> Sodium [cytosol] + Arsenate [periplasm] | several | - | WP_012429983.1 | -
CD2t4pp: Cadmium (Cd+2) transport out via proton antiport (periplasm) | Cadmium [cytosol] + H+ [periplasm] + Potassium [periplasm] -> H+ [cytosol] + Potassium [cytosol] + Cadmium [periplasm] | several | - | (WP_004627306.1 and WP_004627308.1 and WP_012430345.1 and D7S52_RS25225 [WP_012435000_1]) or (WP_004635338.1 and WP_004635340.1 and WP_012430642.1 and D7S52_RS25225 [WP_012435000_1]) | -
NH4t4pp: Ammonium transport out via K+ antiport (periplasm) | Potassium [cytosol] + Ammonium [periplasm] -> Ammonium [cytosol] + Potassium [periplasm] | several | - | WP_004633619.1 | -
COBALTt4pp: Cobalt transport out via proton antiporter (periplasm) | Co2+ [cytosol] + H+ [periplasm] + Potassium [periplasm] -> H+ [cytosol] + Potassium [cytosol] + Co2+ [periplasm] | several | - | (WP_004627306.1 and WP_004627308.1 and WP_012430345.1 and D7S52_RS25225 [WP_012435000_1]) or (WP_004635338.1 and WP_004635340.1 and WP_012430642.1 and D7S52_RS25225 [WP_012435000_1]) | -
FE2t4pp: Iron(II) transport out via antiport (periplasm) | Fe2+ [cytosol] + H+ [periplasm] + Potassium [periplasm] -> H+ [cytosol] + Potassium [cytosol] + Fe2+ [periplasm] | several | - | (WP_004627306.1 and WP_004627308.1 and WP_012430345.1 and D7S52_RS25225 [WP_012435000_1]) or (WP_004635338.1 and WP_004635340.1 and WP_012430642.1 and D7S52_RS25225 [WP_012435000_1]) | -
FE2Gabcpp: Iron (II) transport via ABC system (GTP) (periplasm) | GTP [cytosol] + H2O [cytosol] + Fe2+ [periplasm] -> Fe2+ [cytosol] + GDP [cytosol] + H+ [cytosol] + Phosphate [cytosol] | several | - | WP_004635627.1 | -
NI2t4pp: Nickel transport out via antiport (periplasm) | Nickel [cytosol] + H+ [periplasm] + Potassium [periplasm] -> H+ [cytosol] + Potassium [cytosol] + Nickel [periplasm] | several | - | (WP_004627306.1 and WP_004627308.1 and WP_012430345.1 and D7S52_RS25225 [WP_012435000_1]) or (WP_004635338.1 and WP_004635340.1 and WP_012430642.1 and D7S52_RS25225 [WP_012435000_1]) | -
ZN2t4pp: Zinc transport out via antiport (periplasm) | Zinc [cytosol] + H+ [periplasm] + Potassium [periplasm] -> H+ [cytosol] + Potassium [cytosol] + Zinc [periplasm] | several | - | (WP_004627306.1 and WP_004627308.1 and WP_012430345.1 and D7S52_RS25225 [WP_012435000_1]) or (WP_004635338.1 and WP_004635340.1 and WP_012430642.1 and D7S52_RS25225 [WP_012435000_1]) | -
CRNDt2rpp: D-carnitine outward transport (H+ antiport) | D-Carnitine [periplasm] + H+ [periplasm] <-> D-Carnitine [cytosol] + H+ [cytosol] | several | - | D7S52_RS09355 [WP_012434927_1] or WP_024542591.1 | -
CRNt8pp: L-carnitine/D-carnitine antiporter (periplasm) | D-Carnitine [cytosol] + L-Carnitine [periplasm] -> L-Carnitine [cytosol] + D-Carnitine [periplasm] | several | - | - | -
CYSabcpp: L-cysteine uptake via ABC system (periplasm) | ATP [cytosol] + H2O [cytosol] + L-Cysteine [periplasm] -> ADP [cytosol] + L-Cysteine [cytosol] + H+ [cytosol] + Phosphate [cytosol] | several | 3.6.3.21 | WP_004631828.1 and WP_012430062.1 and WP_012436296.1 | -
CYStpp: L-cysteine export via facilitated transport | L-Cysteine [cytosol] -> L-Cysteine [periplasm] | several | - | WP_012436077.1 or WP_012436694.1 | -
DARBabcpp: D-arabinose transport via ABC system (periplasm) | ATP [cytosol] + H2O [cytosol] + D Arabinose [periplasm] -> ADP [cytosol] + H+ [cytosol] + Phosphate [cytosol] + D Arabinose [cytosol] | several | - | WP_004632890.1 and WP_012436407.1 and WP_012436408.1 | -
DARBt3ipp: D-arabinose transport via proton antiport (periplasm) | H+ [periplasm] + D Arabinose [cytosol] -> H+ [cytosol] + D Arabinose [periplasm] | several | - | WP_004635719.1 or WP_009239288.1 or WP_012435540.1 | -
GTHRDabc2pp: Glutathione export via ABC system (cytoplasm to periplasm) | ATP [cytosol] + Reduced glutathione [cytosol] + H2O [cytosol] -> ADP [cytosol] + H+ [cytosol] + Phosphate [cytosol] + Reduced glutathione [periplasm] | several | - | - | -
GTHRDabcpp: Reduced glutathione via ABC system (periplasm) | ATP [cytosol] + H2O [cytosol] + Reduced glutathione [periplasm] -> ADP [cytosol] + Reduced glutathione [cytosol] + H+ [cytosol] + Phosphate [cytosol] | several | - | WP_004626622.1 and WP_004626623.1 and WP_012435433.1 and WP_012435434.1 | -
INDOLEt2pp: Indole transport via proton symport, irreversible (periplasm) | H+ [cytosol] + Indole [cytosol] -> H+ [periplasm] + Indole [periplasm] | several | - | WP_004628198.1 or (WP_004628198.1 and WP_009239357.1) or (WP_004628198.1 and WP_009239357.1 and WP_024541751.1) | -
INDOLEt2rpp: Indole transport via proton symport, reversible (periplasm) | H+ [periplasm] + Indole [periplasm] <-> H+ [cytosol] + Indole [cytosol] | several | - | - | -
LCTSt3ipp: Lactose transport via proton aniport (periplasm) | Lactose [cytosol] + H+ [periplasm] -> H+ [cytosol] + Lactose [periplasm] | several | - | WP_009239288.1 or WP_012435540.1 | -
LCTStpp: Lactose transport via proton symport (periplasm) | H+ [periplasm] + Lactose [periplasm] <-> H+ [cytosol] + Lactose [cytosol] | several | - | - | -
LYSabcpp: L-lysine transport via ABC system (periplasm) | ATP [cytosol] + H2O [cytosol] + L-Lysine [periplasm] -> ADP [cytosol] + H+ [cytosol] + L-Lysine [cytosol] + Phosphate [cytosol] | several | 3.6.3.21 | WP_004631828.1 and WP_012436296.1 | -
LYSt3pp: L-lysine transport out via proton antiport (cytoplasm to periplasm) | L-Lysine [cytosol] + H+ [periplasm] -> H+ [cytosol] + L-Lysine [periplasm] | several | - | WP_009239178.1 or WP_012435944.1 | -
LYSt2pp: L-lysine transport in via proton symport (periplasm) | H+ [periplasm] + L-Lysine [periplasm] -> H+ [cytosol] + L-Lysine [cytosol] | several | - | WP_012435573.1 | -
MELIBt2pp: Melibiose transport in via symport (periplasm) | H+ [periplasm] + Melibiose [periplasm] -> H+ [cytosol] + Melibiose [cytosol] | several | - | - | -
MELIBt3ipp: Melibiose transport in via antiport (periplasm) | Melibiose [cytosol] + H+ [periplasm] -> H+ [cytosol] + Melibiose [periplasm] | several | - | WP_009239288.1 or WP_012435540.1 | -
THRabcpp: L-threonine transport via ABC system (periplasm) | ATP [cytosol] + H2O [cytosol] + L-Threonine [periplasm] -> ADP [cytosol] + H+ [cytosol] + Phosphate [cytosol] + L-Threonine [cytosol] | several | - | WP_004632007.1 and WP_004632011.1 and WP_009241298.1 and D7S52_RS07390 [WP_009241299_1] and WP_012436246.1 | -
THRt2pp: L-threonine efflux transport via proton antiport (periplasm) | L-Threonine [cytosol] + H+ [periplasm] -> H+ [cytosol] + L-Threonine [periplasm] | several | - | WP_004632979.1 | -